Bacillus anthracis str. Ames (ModelSEED/ProjectNotebooks): Riboflavin metabolism
Organism: Bacillus anthracis str. Ames
8 reactions and 5 genes.
The model file names no subsystems; reactions are grouped by the subsystem or pathway that their identifiers have in BiGG, VMH, KEGG or MetaCyc, so a group may be only a fragment of its pathway.

reaction | equation | compartment | EC | gene rule | PMID
rxn00300: GTP 7,8-8,9-dihydrolase (pyrophosphate-forming) | 3 H2O + GTP → Formate + H+ + 2,5-Diamino-6-(5'-phosphoribosylamino)-4-pyrimidineone + PPi | cytosol | 3.5.4.25 | peg_3994 | -
rxn02475: 2,5-Diamino-6-hydroxy-4-(5-phosphoribosylamino)-pyrimidine | H+ + H2O + 2,5-Diamino-6-(5'-phosphoribosylamino)-4-pyrimidineone → NH3 + 5-Amino-6--5-phosphoribosylaminouracil | cytosol | 3.5.4.26 | peg_3992 | -
rxn02474: 5-amino-6-(5-phosphoribitylamino)uracil:NADP+ 1'-oxidoreductase | NADP + 5-Amino-6--5-phosphoribitylaminouracil ⇌ H+ + NADPH + 5-Amino-6--5-phosphoribosylaminouracil | cytosol | 1.1.1.193 | peg_3992 | -
rxn05040: 3,4-Dihydroxy-2-butanone 4-phosphate synthase | D-Ribulose5-phosphate → 3-4-dihydroxy-2-butanone4-phosphate + Formate + H+ | cytosol | 4.1.99.12 | peg_3994 | -
rxn03080: 6,7-Dimethyl-8-(1-D-ribityl)lumazine:6,7-dimethyl-8-(1-D-ribityl) | 3-4-dihydroxy-2-butanone4-phosphate + 4--1-D-Ribitylamino-5-aminouracil ⇌ H+ + 6-7-Dimethyl-8--1-D-ribityllumazine + Phosphate + 2 H2O | cytosol | 2.5.1.78 | peg_3995 | -
rxn00048: 6,7-Dimethyl-8-(1-D-ribityl)lumazine:6,7-dimethyl-8-(1-D-ribityl) | 2 6-7-Dimethyl-8--1-D-ribityllumazine → 4--1-D-Ribitylamino-5-aminouracil + Riboflavin | cytosol | 2.5.1.9 | peg_3993 | -
rxn00392: ATP:riboflavin 5'-phosphotransferase | Riboflavin + ATP ⇌ FMN + ADP | cytosol | 2.7.1.26 | peg_3618 | -
rxn00122: ATP:FMN adenylyltransferase | FMN + ATP → FAD + PPi | cytosol | 2.7.7.2 | peg_3618 | -